One subsystem of Path2Models BMID000000142663, a genome-scale metabolic model of Glaciecola psychrophila 170: 3 reactions and 3 genes.
The model assigns no subsystems; reactions are grouped by the KEGG pathway of their KEGG reaction, so a group may be only a fragment of its pathway. Arrows are two-way because the pipeline did not curate directions.

- H(+) + D-alanyl-D-alanine + ADP + phosphate ⇌ 2 D-alanine zwitterion + ATP in the intracellular. D-alanine:D-alanine ligase (ADP-forming) (EC 6.3.2.4), encoded by C427_0921.
- pyruvate + D-glutamate ⇌ D-alanine zwitterion + 2-oxoglutarate in the intracellular. D-Alanine:2-oxoglutarate aminotransferase (EC 2.6.1.21), encoded by C427_2460.
- D-alanine zwitterion ⇌ L-alanine zwitterion in the intracellular. alanine racemase (EC 5.1.1.1), encoded by C427_2461.

Genes: C427_0921, C427_2460, C427_2461

Subsystem: D-Alanine metabolism